Glyoxylate and dicarboxylate metabolism in Escherichia coli 101 1
Subsystem of AGORA2 Escherichia coli 101 1, a genome-scale metabolic model of Escherichia coli 101 1, version 2.01. It holds 20 reactions and 45 genes.

reaction | equation | compartment | EC | gene rule | PMID
2H3OGL: 2-Hydroxy-3-oxoadipate glyoxylate-lyase (carboxylating) | 2-Hydroxy-3-oxoadipate + CO2 <=> 2-Oxoglutarate + glyoxylate + H+ | cytosol | - | EC1011_RS03485 | -
GLXCL: glyoxalate carboligase | 2 glyoxylate + H+ => 2-Hydroxy-3-oxopropanoate + CO2 | cytosol | 4.1.1.47 | EC1011_RS10060 or WP_001301139.1 | -
HPYRI: hydroxypyruvate isomerase | 3-hydroxypyruvate <=> 2-Hydroxy-3-oxopropanoate | cytosol | 5.3.1.22 | EC1011_RS18135 or WP_000943545.1 or EC1011_RS10055 | -
TRSAR: tartronate semialdehyde reductase irreversible | 2-Hydroxy-3-oxopropanoate + H+ + NADH => D-glycerate + NAD+ | cytosol | - | (WP_001303675.1 or EC1011_RS10050 or EC1011_RS17225 or WP_000765842.1) or (EC1011_RS10050 or WP_001303675.1 or WP_000765842.1 or EC1011_RS17225) | -
GLYCK2: Glycerate Kinase | ATP + D-glycerate => D-Glycerate 2-phosphate + ADP + H+ | cytosol | 2.7.1.165, 2.7.1.31 | EC1011_RS11285 or WP_000789751.1 or EC1011_RS05635 | -
TRSARry: tartronate semialdehyde reductase, NADP | 2-Hydroxy-3-oxopropanoate + H+ + NADPH <=> D-glycerate + NADP+ | cytosol | 1.1.1.60 | (EC1011_RS17225 or WP_000765842.1 or WP_001303675.1 or EC1011_RS10050) or (WP_001303675.1 or EC1011_RS10050 or EC1011_RS17225 or WP_000765842.1) | -
GLXO1: Glyoxylate Oxidase | glyoxylate + H2O + NAD+ => 2 H+ + NADH + oxalate(2-) | cytosol | - | WP_001075690.1 or WP_001300944.1 or WP_000153502.1 or WP_000997839.1 or WP_000115936.1 or WP_071777032.1 | -
GLXS: Glyoxylate synthase, reversible | CoA + H+ + L-malate <=> Acetyl-CoA + glyoxylate + H2O | cytosol | 2.3.3.9 | EC1011_RS08375 or (EC1011_RS06245 or WP_000084111.1) | -
FDH: Formate Dehydrogenase | Formate + NAD+ => CO2 + NADH | cytosol | 1.2.1.2 | EC1011_RS04705 or (EC1011_RS04690 or EC1011_RS04695) or EC1011_RS04700 or EC1011_RS04840 or (EC1011_RS14845 or EC1011_RS14840) or EC1011_RS14855 or EC1011_RS14850 or EC1011_RS14835 | -
GCALDDr: Glycolaldehyde dehydrogenase | glycolaldehyde + H2O + NAD+ <=> glycolate + 2 H+ + NADH | cytosol | 1.2.1.21 | EC1011_RS04385 | -
GLYCTO1: Glycolate oxidase | glycolate + O2 => glyoxylate + Hydrogen peroxide | cytosol | 1.1.3.15 | WP_000026117.1 or (unknown gene and EC1011_RS06225) | -
GLYCTO2: Glycolate oxidase | glycolate + Ubiquinone-8 => glyoxylate + Ubiquinol-8 | cytosol | 1.1.3.15 | EC1011_RS06225 and EC1011_RS06230 and EC1011_RS06235 | -
GLYCTO3: Glycolate oxidase | glycolate + Menaquinone 8 => glyoxylate + Menaquinol 8 | cytosol | 1.1.3.15 | EC1011_RS06225 and EC1011_RS06235 and EC1011_RS06230 | -
GLYCTO4: Glycolate oxidase | 2-Demethylmenaquinone 8 + glycolate => 2-Demethylmenaquinol 8 + glyoxylate | cytosol | 1.1.3.15 | EC1011_RS06225 and EC1011_RS06235 and EC1011_RS06230 | -
LCARS: lacaldehyde reductase (S-propane-1,2-diol forming) | H+ + (S)-lactaldehyde + NADH <=> (S)-propane-1,2-diol + NAD+ | cytosol | 1.1.1.77 | (EC1011_RS21760 or WP_000013582.1) or (EC1011_RS21760 or WP_000013582.1) | -
PGLYCP: Phosphoglycolate Phosphatase | 2-phosphonatoglycolate(3-) + H2O => glycolate + phosphate | cytosol | 3.1.3.18 | EC1011_RS20790 or WP_001031729.1 | -
TARCGLYLi: (R,R)-tartrate carboxy-lyase (D-glycerate-forming), irreversible | H+ + L-tartrate => CO2 + D-glycerate | cytosol | - | EC1011_RS21595 and EC1011_RS21595 | -
TARTD: L(+)-tartrate dehydratase | L-tartrate => H2O + Oxaloacetate | cytosol | 4.2.1.32 | EC1011_RS05765 or EC1011_RS05770 | -
TARTRDH: tartrate dehydrogenase | NAD+ + L-tartrate <=> H+ + NADH + Oxaloglycolate | cytosol | 1.1.1.93 | (EC1011_RS21595 and EC1011_RS21595) or (WP_000978489.1 or EC1011_RS21595) | -
TARTRDH2: meso-Tartaric acid:NAD+ oxidoreductase | NAD+ + meso-Tartrate <=> H+ + NADH + Oxaloglycolate | cytosol | 1.1.1.93 | (EC1011_RS21595 and EC1011_RS21595) or (EC1011_RS21595 or WP_000978489.1) | -

Genes: EC1011_RS03485, EC1011_RS04705, EC1011_RS04690, EC1011_RS04695, EC1011_RS04700, EC1011_RS04840, EC1011_RS14845, EC1011_RS14840, EC1011_RS14855, EC1011_RS14850, EC1011_RS14835, EC1011_RS04385, EC1011_RS10060, WP_001301139.1, WP_001075690.1, WP_001300944.1, WP_000153502.1, WP_000997839.1, WP_000115936.1, WP_071777032.1, EC1011_RS08375, EC1011_RS06245, WP_000084111.1, EC1011_RS11285, WP_000789751.1, EC1011_RS05635, WP_000026117.1, EC1011_RS06225, EC1011_RS06230, EC1011_RS06235, EC1011_RS18135, WP_000943545.1, EC1011_RS10055, EC1011_RS21760, WP_000013582.1, EC1011_RS20790, WP_001031729.1, EC1011_RS21595, EC1011_RS05765, EC1011_RS05770, WP_000978489.1, WP_001303675.1, EC1011_RS10050, EC1011_RS17225, WP_000765842.1